One subsystem of Lactobacillus backii strain TMW 1.2002 (Tjmoutinho/Lactobacillus), a genome-scale metabolic model of Loigolactobacillus backii: 7 reactions and 5 genes.
The model file names no subsystems; reactions are grouped by the subsystem or pathway that their identifiers have in BiGG, VMH, KEGG or MetaCyc, so a group may be only a fragment of its pathway.

- ATP + L-Lysine + UDP-N-acetylmuramoyl-L-alanyl-D-glutamate <-> ADP + Phosphate + H+ + UDP-N-acetylmuramoyl-L-alanyl-D-glutamyl-L-lysine in the cytosol. UDP-N-acetylmuramoyl-L-alanyl-D-glutamate:L-lysine gamma-ligase (ADP-forming) (EC 6.3.2.7), encoded by 375175_._23_._peg_._1821.
- H2O + Bactoprenyl diphosphate -> Phosphate + 2 H+ + Undecaprenylphosphate in the cytosol. Undecaprenyl-diphosphate phosphohydrolase (EC 3.6.1.27), encoded by 375175_._23_._peg_._379.
- Undecaprenylphosphate + UDPMurAc(oyl-L-Ala-D-gamma-Glu-L-Lys-D-Ala-D-Ala) <-> UMP + MurAc(oyl-L-Ala-D-gamma-Glu-L-Lys-D-Ala-D-Ala)-diphospho- undecaprenol in the cytosol. UDPMurAc(oyl-L-Ala-D-gamma-Glu-L-Lys-D-Ala-D-Ala):undecaprenyl-phosphate phospho-N-acetylmuramoyl-pentapeptide-transferase (EC 2.7.8.13), encoded by 375175_._23_._peg_._1369.
- Undecaprenylphosphate + UDP-N-acetylmuramoyl-L-alanyl-D-glutamyl-6-carboxy-L-lysyl-D-alanyl- D-alanine <-> UMP + Undecaprenyl-diphospho-N-acetylmuramoyl-L-alanyl-D-glutamyl-meso-2-6-diaminopimeloyl-D-alanyl-D-alanine in the cytosol. UDP-N-acetylmuramoyl-L-alanyl-gamma-D-glutamyl-meso-2,6-diaminopimeloyl-D-alanyl-D-alanine:undecaprenyl-phosphate phospho-N-acetylmuramoyl-pentapeptide-transferase (EC 2.7.8.13), encoded by 375175_._23_._peg_._1369.
- UDP-N-acetylglucosamine + Undecaprenyl-diphospho-N-acetylmuramoyl-L-alanyl-D-glutamyl-meso-2-6-diaminopimeloyl-D-alanyl-D-alanine <-> UDP + Undecaprenyl-diphospho-N-acetylmuramoyl--N-acetylglucosamine-L-ala-D-glu-meso-2-6-diaminopimeloyl-D-ala-D-ala in the cytosol. UDP-N-acetyl-D-glucosamine:undecaprenyl-diphospho-N-acetylmuramoyl-L-alanyl-gamma-D-glutamyl-meso-2,6-diaminopimeloyl-D-alanyl-D-alanine 4-beta-N-acetylglucosaminlytransferase (EC 2.4.1.227), encoded by 375175_._23_._peg_._1371.
- UDP-N-acetylglucosamine + MurAc(oyl-L-Ala-D-gamma-Glu-L-Lys-D-Ala-D-Ala)-diphospho- undecaprenol <-> UDP + Undecaprenyl-diphospho-N-acetylmuramoyl-(N-acetylglucosamine)-L-alanyl-gamma-D-glutamyl-L-lysyl-D-alanyl-D-alanine in the cytosol. UDP-N-acetyl-D-glucosamine:N-acetyl-alpha-D-muramyl(oyl-L-Ala-gamma-D-Glu-L-Lys-D-Ala-D-Ala)-diphosphoundecaprenol 4-beta-N-acetylglucosaminlytransferase (EC 2.4.1.227), encoded by 375175_._23_._peg_._1371.
- ATP + NH3 + Undecaprenyl-diphospho-N-acetylmuramoyl-(N-acetylglucosamine)-L-alanyl-gamma-D-glutamyl-L-lysyl-D-alanyl-D-alanine -> ADP + Phosphate + H+ + Undecaprenyl-diphospho-N-acetylmuramoyl-(N-acetylglucosamine)-L-alanyl-D-isoglutaminyl-L-lysyl-D-alanyl-D-alanine in the cytosol. Undecaprenyl-diphospho-N-acetylmuramoyl-(N-acetylglucosamine)-L-alanyl-gamma-D-glutamyl-L-lysyl-D-alanyl-D-alanine:ammonia ligase (ADP-forming) (EC 6.3.5.-), encoded by 375175_._23_._peg_._1810.

Genes: 375175_._23_._peg_._1371, 375175_._23_._peg_._1369, 375175_._23_._peg_._1821, 375175_._23_._peg_._1810, 375175_._23_._peg_._379

Subsystem: Peptidoglycan biosynthesis